One subsystem of KBase model GCF_000284295.1, a genome-scale metabolic model of Actinoplanes missouriensis 431: 16 reactions and 35 genes.
The model file names no subsystems; reactions are grouped by the subsystem or pathway that their identifiers have in BiGG, VMH, KEGG or MetaCyc, so a group may be only a fragment of its pathway.

1. 5-Amino-2-oxopentanoate:2-oxoglutarate aminotransferase, EC 2.6.1.9
   2-Oxoglutarate + L-histidinol-phosphate ⇌ L-Glutamate + imidazole acetol-phosphate  (cytosol)
   Genes: AMIS_RS07765 and AMIS_RS38215

2. N-Formyl-L-glutamate amidohydrolase, EC 3.5.1.68
   H2O + N-Formyl-L-glutamate ⇌ L-Glutamate + Formate  (cytosol)
   Genes: (AMIS_RS17235 and AMIS_RS27785 and AMIS_RS18255 and AMIS_RS15700) or AMIS_RS04780

3. 1-(5-phospho-D-ribosyl)-ATP:diphosphate phospho-alpha-D-ribosyl-transferase, EC 2.4.2.17
   ATP + PRPP → PPi + H+ + Phosphoribosyl-ATP  (cytosol)
   Genes: AMIS_RS30470

4. Phosphoribosyl-ATP pyrophosphohydrolase, EC 3.6.1.31
   H2O + Phosphoribosyl-ATP → PPi + 2 H+ + Phosphoribosyl-AMP  (cytosol)
   Genes: AMIS_RS07855 and AMIS_RS30475

5. 1-(5-phospho-D-ribosyl)-AMP 1,6-hydrolase, EC 3.5.4.19
   H2O + Phosphoribosyl-AMP ⇌ phosphoribosylformiminoaicar-phosphate  (cytosol)
   Genes: AMIS_RS07855 and AMIS_RS30475

6. N-(5'-Phospho-D-ribosylformimino)-5-amino-1- (5''-phospho-D-ribosyl)-4-imidazolecarboxamide ketol-isomerase, EC 5.3.1.16
   H+ + phosphoribosylformiminoaicar-phosphate ⇌ phosphoribulosylformimino-AICAR-phosphate  (cytosol)
   Genes: AMIS_RS07785

7. Imidazole-glycerol-3-phosphate synthase, EC 2.4.2.-, 4.1.3.-, 4.3.2.10
   L-Glutamine + phosphoribulosylformimino-AICAR-phosphate → L-Glutamate + 2 H+ + D-erythro-imidazol-glycerol-phosphate + AICAR  (cytosol)
   Genes: AMIS_RS07800 and AMIS_RS07775

8. D-erythro-1-(Imidazol-4-yl)glycerol 3-phosphate hydro-lyase, EC 4.2.1.19
   D-erythro-imidazol-glycerol-phosphate → H2O + imidazole acetol-phosphate  (cytosol)
   Genes: AMIS_RS07770

9. L-Histidinol-phosphate phosphohydrolase, EC 3.1.3.15
   H2O + L-histidinol-phosphate → Phosphate + L-Histidinol  (cytosol)
   Genes: (AMIS_RS26250 and AMIS_RS36055) or AMIS_RS16855

10. L-Histidinol:NAD+ oxidoreductase, EC 1.1.1.23
   NAD + L-Histidinol ⇌ NADH + H+ + L-Histidinal  (cytosol)
   Genes: AMIS_RS07760

11. L-Histidinal:NAD+ oxidoreductase, EC 1.1.1.23
   H2O + NAD + L-Histidinal → NADH + 2 H+ + L-Histidine  (cytosol)
   Genes: AMIS_RS07760

12. L-histidine ammonia-lyase (urocanate-forming), EC 4.3.1.3
   L-Histidine → NH3 + Urocanate  (cytosol)
   Genes: AMIS_RS04765

13. 4,5-Dihydro-4-oxo-5-imidazolepropanoate hydro-lyase, EC 4.2.1.49
   H+ + 4-Imidazolone-5-propanoate ⇌ H2O + Urocanate  (cytosol)
   Genes: AMIS_RS04785

14. 4-imidazolone-5-propanoate amidohydrolase, EC 3.5.2.7
   H2O + H+ + 4-Imidazolone-5-propanoate → N-Formimino-L-glutamate  (cytosol)
   Genes: AMIS_RS04770

15. N-Formimino-L-glutamate iminohydrolase, EC 3.5.3.13
   H2O + N-Formimino-L-glutamate ⇌ NH3 + N-Formyl-L-glutamate  (cytosol)
   Genes: AMIS_RS04775

16. Imidazole acetaldehyde:NAD+ oxidoreductase, EC 1.2.1.3
   H2O + NAD + Imidazole acetaldehyde → NADH + 2 H+ + 4-Imidazoleacetate  (cytosol)
   Genes: AMIS_RS10745 and AMIS_RS16150 and AMIS_RS36855 and AMIS_RS04325 and AMIS_RS24675 and AMIS_RS36860 and AMIS_RS11365 and AMIS_RS40510 and AMIS_RS36480 and AMIS_RS28155 and AMIS_RS28140 and AMIS_RS27610 and AMIS_RS35400

Subsystem: Histidine metabolism